Folate biosynthesis - Neorhizobium galegae bv. orientalis HAMBI 540
KEGG pathway ngg00790
Organism: Neorhizobium galegae bv. orientalis HAMBI 540 (Prokaryotes > Bacteria > Alphaproteobacteria > Neorhizobium)
Derived from the reference map by orthology, which does not show that the pathway is active here.
Class: Metabolism > Metabolism of cofactors and vitamins

## Tetrahydrofolate biosynthesis, GTP => THF (module M00126, complete in this genome)
1. GTP => Formamidopyrimidine nucleoside triphosphate. GTP + H2O <=> Formamidopyrimidine nucleoside triphosphate (R00428, EC 3.5.4.16). Catalysed by GTP cyclohydrolase IA: RG540_CH18680.
2. Formamidopyrimidine nucleoside triphosphate => 2,5-Diaminopyrimidine nucleoside triphosphate. Formamidopyrimidine nucleoside triphosphate + H2O <=> 2,5-Diaminopyrimidine nucleoside triphosphate + Formate (R05046, EC 3.5.4.16). Catalysed by GTP cyclohydrolase IA: RG540_CH18680.
3. 2,5-Diaminopyrimidine nucleoside triphosphate <=> 2,5-Diamino-6-(5'-triphosphoryl-3',4'-trihydroxy-2'-oxopentyl)-amino-4-oxopyrimidine (R05048, EC 3.5.4.16). Catalysed by GTP cyclohydrolase IA: RG540_CH18680.
4. 2,5-Diamino-6-(5'-triphosphoryl-3',4'-trihydroxy-2'-oxopentyl)-amino-4-oxopyrimidine => 7,8-Dihydroneopterin 3'-triphosphate. 7,8-Dihydroneopterin 3'-triphosphate + H2O <=> 2,5-Diamino-6-(5'-triphosphoryl-3',4'-trihydroxy-2'-oxopentyl)-amino-4-oxopyrimidine (R04639, EC 3.5.4.16). Catalysed by GTP cyclohydrolase IA: RG540_CH18680.
5. 7,8-Dihydroneopterin 3'-triphosphate => Dihydroneopterin phosphate. Reaction R04638. No gene is listed for this step.
6. Dihydroneopterin phosphate => 7,8-Dihydroneopterin. Reaction R04621. No gene is listed for this step.
- Alternative to steps 5-6: 7,8-Dihydroneopterin 3'-triphosphate => 7,8-Dihydroneopterin. 7,8-Dihydroneopterin 3'-triphosphate + 3 H2O <=> 7,8-Dihydroneopterin + 3 Orthophosphate (R04620, EC 3.1.3.1). Catalysed by alkaline phosphatase: RG540_CH42580; alkaline phosphatase D: RG540_CH41630, RG540_PA16420.
7. 7,8-Dihydroneopterin => 6-(Hydroxymethyl)-7,8-dihydropterin. 7,8-Dihydroneopterin <=> Glycolaldehyde + 6-(Hydroxymethyl)-7,8-dihydropterin (R03504, EC 4.1.2.25). Catalysed by 7,8-dihydroneopterin aldolase/epimerase/oxygenase: RG540_CH17160.
8. 6-(Hydroxymethyl)-7,8-dihydropterin => 6-Hydroxymethyl-7,8-dihydropterin diphosphate. ATP + 6-(Hydroxymethyl)-7,8-dihydropterin <=> AMP + 6-Hydroxymethyl-7,8-dihydropterin diphosphate (R03503, EC 2.7.6.3). Catalysed by 2-amino-4-hydroxy-6-hydroxymethyldihydropteridine diphosphokinase: RG540_CH17170.
9. From the product of step 7: 6-(Hydroxymethyl)-7,8-dihydropterin => Dihydropteroate. 6-(Hydroxymethyl)-7,8-dihydropterin + 4-Aminobenzoate <=> Dihydropteroate + H2O (R03066, EC 2.5.1.15). Catalysed by dihydropteroate synthase: RG540_CH17150.
10. From the product of step 8: 6-Hydroxymethyl-7,8-dihydropterin diphosphate => Dihydropteroate. 6-Hydroxymethyl-7,8-dihydropterin diphosphate + 4-Aminobenzoate <=> Diphosphate + Dihydropteroate (R03067, EC 2.5.1.15). Catalysed by dihydropteroate synthase: RG540_CH17150.
11. Dihydropteroate => Dihydrofolate. ATP + Dihydropteroate + L-Glutamate <=> ADP + Orthophosphate + Dihydrofolate (R02237, EC 6.3.2.12, 6.3.2.17). Catalysed by dihydrofolate synthase / folylpolyglutamate synthase: folC (RG540_CH40630).
12. Dihydrofolate <=> Tetrahydrofolate. Tetrahydrofolate + NAD+ <=> Dihydrofolate + NADH + H+ (R00936, EC 1.5.1.3). Catalysed by dihydrofolate reductase: RG540_CH21310. Alternatively: Tetrahydrofolate + NADP+ <=> Dihydrofolate + NADPH + H+ (R00939, EC 1.5.1.3). Catalysed by dihydrofolate reductase: RG540_CH21310.

## Molybdenum cofactor biosynthesis, GTP => molybdenum cofactor (module M00880, complete in this genome)
1. GTP => (8S)-3',8-Cyclo-7,8-dihydroguanosine 5'-triphosphate. GTP + S-Adenosyl-L-methionine + Reduced acceptor <=> (8S)-3',8-Cyclo-7,8-dihydroguanosine 5'-triphosphate + 5'-Deoxyadenosine + L-Methionine + Acceptor (R09394, EC 4.1.99.22). Catalysed by GTP 3',8-cyclase: RG540_CH16800.
2. (8S)-3',8-Cyclo-7,8-dihydroguanosine 5'-triphosphate => Precursor Z. (8S)-3',8-Cyclo-7,8-dihydroguanosine 5'-triphosphate + H2O <=> Precursor Z + Diphosphate (R11372, EC 4.6.1.17). Catalysed by cyclic pyranopterin monophosphate synthase: RG540_CH18450.
3. Precursor Z => Molybdopterin. Precursor Z + 2 Thiocarboxy-[sulfur-carrier protein] <=> Molybdopterin + 2 Sulfur-carrier protein (R09395, EC 2.8.1.12). Catalysed by molybdopterin synthase catalytic subunit: RG540_CH10780.
4. Molybdopterin => Adenylated molybdopterin. ATP + Molybdopterin <=> Diphosphate + Adenylated molybdopterin (R09726, EC 2.7.7.75). Catalysed by molybdopterin adenylyltransferase: RG540_CH04640.
5. Adenylated molybdopterin => Molybdoenzyme molybdenum cofactor. Adenylated molybdopterin + Molybdate <=> Molybdoenzyme molybdenum cofactor + AMP + H2O (R09735, EC 2.10.1.1). Catalysed by molybdopterin molybdotransferase: RG540_CH18460.

## PreQ1 biosynthesis, GTP => 7-Aminomethyl-7-deazaguanine (module M00988, partly present)
1. GTP => Formamidopyrimidine nucleoside triphosphate. Reaction R00428 (RG540_CH18680), as in step 1 of module M00126.
2. Formamidopyrimidine nucleoside triphosphate => 2,5-Diaminopyrimidine nucleoside triphosphate. Reaction R05046 (RG540_CH18680), as in step 2 of module M00126.
3. 2,5-Diaminopyrimidine nucleoside triphosphate => 2,5-Diamino-6-(5'-triphosphoryl-3',4'-trihydroxy-2'-oxopentyl)-amino-4-oxopyrimidine. Reaction R05048 (RG540_CH18680), as in step 3 of module M00126.
4. 2,5-Diamino-6-(5'-triphosphoryl-3',4'-trihydroxy-2'-oxopentyl)-amino-4-oxopyrimidine => 7,8-Dihydroneopterin 3'-triphosphate. Reaction R04639 (RG540_CH18680), as in step 4 of module M00126.
5. 7,8-Dihydroneopterin 3'-triphosphate => 6-Carboxy-5,6,7,8-tetrahydropterin. Reaction R09959. No gene is listed for this step.
6. 6-Carboxy-5,6,7,8-tetrahydropterin => 7-Carboxy-7-carbaguanine. Reaction R10002. No gene is listed for this step.
7. 7-Carboxy-7-carbaguanine => 7-Cyano-7-carbaguanine. 2 ATP + Ammonia + 7-Carboxy-7-carbaguanine <=> 2 AMP + 2 Diphosphate + 7-Cyano-7-carbaguanine (R09978, EC 6.3.4.20). Catalysed by 7-cyano-7-deazaguanine synthase: RG540_CH30750.
8. 7-Cyano-7-carbaguanine => 7-Aminomethyl-7-carbaguanine. 7-Aminomethyl-7-carbaguanine + 2 NADP+ <=> 7-Cyano-7-carbaguanine + 2 NADPH + 2 H+ (R07605, EC 1.7.1.13). Catalysed by 7-cyano-7-deazaguanine reductase: RG540_CH25660.

## Further reactions
- GTP => 2,5-Diamino-6-(5-phospho-D-ribosylamino)pyrimidin-4(3H)-one. GTP + 4 H2O <=> Formate + 2,5-Diamino-6-(5-phospho-D-ribosylamino)pyrimidin-4(3H)-one + 2 Orthophosphate (R00425, EC 3.5.4.25). Catalysed by 3,4-dihydroxy 2-butanone 4-phosphate synthase / GTP cyclohydrolase II: RG540_CH05460.
- 7,8-Dihydroneopterin => 7,8-Dihydroxanthopterin. 7,8-Dihydroneopterin + Oxygen <=> 7,8-Dihydroxanthopterin + Formate + Glycolaldehyde (R11037, EC 1.13.11.81). Catalysed by 7,8-dihydroneopterin aldolase/epimerase/oxygenase: RG540_CH17160.
- 7,8-Dihydroneopterin <=> 7,8-Dihydromonapterin (R11073, EC 5.1.99.8). Catalysed by 7,8-dihydroneopterin aldolase/epimerase/oxygenase: RG540_CH17160.
- Dihydrofolate <=> Folate. Dihydrofolate + NAD+ <=> Folate + NADH + H+ (R02235, EC 1.5.1.3). Catalysed by dihydrofolate reductase: RG540_CH21310.
- Folate => Tetrahydrofolate. Tetrahydrofolate + 2 NAD+ <=> Folate + 2 NADH + 2 H+ (R00937, EC 1.5.1.3). Catalysed by dihydrofolate reductase: RG540_CH21310.
- Tetrahydrofolate <=> THF-L-glutamate. ATP + Tetrahydrofolate + L-Glutamate <=> ADP + Orthophosphate + THF-L-glutamate (R00942, EC 6.3.2.17). Catalysed by dihydrofolate synthase / folylpolyglutamate synthase: folC.
- Folate => Tetrahydrofolate. Tetrahydrofolate + 2 NADP+ <=> Folate + 2 NADPH + 2 H+ (R00940, EC 1.5.1.3). Catalysed by dihydrofolate reductase: RG540_CH21310.
- Dihydrofolate <=> Folate. Dihydrofolate + NADP+ <=> Folate + NADPH + H+ (R02236, EC 1.5.1.3). Catalysed by dihydrofolate reductase: RG540_CH21310.
- Tetrahydrobiopterin => 4a-Hydroxytetrahydrobiopterin. L-Phenylalanine + Tetrahydrobiopterin + Oxygen <=> L-Tyrosine + 4a-Hydroxytetrahydrobiopterin (R07211, EC 1.14.16.1). Catalysed by phenylalanine-4-hydroxylase: forM (RG540_CH11610).
- 4a-Hydroxytetrahydrobiopterin => Dihydrobiopterin. 4a-Hydroxytetrahydrobiopterin <=> Dihydrobiopterin + H2O (R04734, EC 4.2.1.96). Catalysed by 4a-hydroxytetrahydrobiopterin dehydratase: RG540_CH37130.
- 7,8-Dihydrobiopterin => Tetrahydrobiopterin. Tetrahydrobiopterin + NADP+ <=> 7,8-Dihydrobiopterin + NADPH + H+ (R11765, EC 1.5.1.3). Catalysed by dihydrofolate reductase: RG540_CH21310.
- Molybdoenzyme molybdenum cofactor => Guanylyl molybdenum cofactor. Molybdoenzyme molybdenum cofactor + GTP <=> Guanylyl molybdenum cofactor + Diphosphate (R11581, EC 2.7.7.77). Catalysed by molybdenum cofactor guanylyltransferase: RG540_CH16760.
- Molybdoenzyme molybdenum cofactor => Cytidylyl molybdenum cofactor. Molybdoenzyme molybdenum cofactor + CTP <=> Cytidylyl molybdenum cofactor + Diphosphate (R11582, EC 2.7.7.76). Catalysed by molybdenum cofactor cytidylyltransferase: RG540_CH17530.
- Chorismate => 4-Amino-4-deoxychorismate. Chorismate + L-Glutamine <=> 4-Amino-4-deoxychorismate + L-Glutamate (R01716, EC 2.6.1.85). Catalysed by para-aminobenzoate synthetase component I: RG540_CH30650.
- 4-Amino-4-deoxychorismate => 4-Aminobenzoate. 4-Amino-4-deoxychorismate <=> 4-Aminobenzoate + Pyruvate (R05553, EC 4.1.3.38). Catalysed by 4-amino-4-deoxychorismate lyase: RG540_CH30660.
- THF-polyglutamate <=> THF-polyglutamate. ATP + THF-polyglutamate(n) + L-Glutamate <=> ADP + Orthophosphate + THF-polyglutamate(n+1) (R04241, EC 6.3.2.17). Catalysed by dihydrofolate synthase / folylpolyglutamate synthase: folC.

## Compounds on the reference map, across all species
GTP; Tetrahydrofolate; 5-Phospho-alpha-D-ribose 1-diphosphate; 4-Hydroxybenzoate; Chorismate; Glycolaldehyde; Dihydrobiopterin; Tetrahydrobiopterin; Dihydrofolate; Folate; 4-Aminobenzoate; Sepiapterin; Dihydropteroate; 5,6,7,8-Tetrahydromethanopterin; 6-(Hydroxymethyl)-7,8-dihydropterin; 2,5-Diamino-6-(5-phospho-D-ribosylamino)pyrimidin-4(3H)-one; Pyrimidodiazepine; 7,8-Dihydrobiopterin; THF-polyglutamate; 6-Pyruvoyltetrahydropterin; 6-Lactoyl-5,6,7,8-tetrahydropterin; 6-Hydroxymethyl-7,8-dihydropterin diphosphate; 7,8-Dihydroneopterin; 7,8-Dihydroneopterin 3'-triphosphate; Formamidopyrimidine nucleoside triphosphate; 2,5-Diaminopyrimidine nucleoside triphosphate; Molybdopterin; Dihydroneopterin phosphate; Neopterin; 7,8-Dihydromethanopterin; 2,5-Diamino-6-(5'-triphosphoryl-3',4'-trihydroxy-2'-oxopentyl)-amino-4-oxopyrimidine; Biopterin; THF-L-glutamate; 4-Amino-4-deoxychorismate; 4a-Hydroxytetrahydrobiopterin; 7-Cyano-7-carbaguanine; 7-Aminomethyl-7-carbaguanine; Molybdoenzyme molybdenum cofactor; Precursor Z; Tetrahydrosarcinapterin; Adenylated molybdopterin; Guanylyl molybdenum cofactor; 6-Carboxy-5,6,7,8-tetrahydropterin; 7-Carboxy-7-carbaguanine; L-threo-Tetrahydrobiopterin; 4-(beta-D-Ribofuranosyl)aniline 5'-phosphate; N-[(7,8-Dihydropterin-6-yl)methyl]-4-(beta-D-ribofuranosyl)aniline 5'-phosphate; 7,8-Dihydroneopterin 2'-phosphate; 7,8-Dihydroneopterin 2',3'-cyclic phosphate; 5,6,7,8-Tetrahydromonapterin; 7,8-Dihydromonapterin; 7,8-Dihydroxanthopterin; 7,8-Dihydromonapterin 3'-triphosphate; 4-(beta-D-Ribofuranosyl)phenol 5'-phosphate; (8S)-3',8-Cyclo-7,8-dihydroguanosine 5'-triphosphate; Cytidylyl molybdenum cofactor; Thio-molybdenum cofactor; 6-(1'-Hydroxy-2'-oxopropyl)-tetrahydropterin

## Modules complete in this genome
- Tetrahydrofolate biosynthesis, GTP => THF (M00126)
- Molybdenum cofactor biosynthesis, GTP => molybdenum cofactor (M00880)

## Related pathways
- Purine metabolism; Benzoate degradation; Phenylalanine, tyrosine and tryptophan biosynthesis; One carbon pool by folate; Methane metabolism
